One carbon pool by folate - Sphingomonas sp. MS122
KEGG pathway spms00670
Organism: Sphingomonas sp. MS122 (Prokaryotes > Bacteria > Alphaproteobacteria > Sphingomonas)
Genes are placed on KEGG's reference pathway by orthology. The organism may not use every step.
Only part of this genome's gene assignments is listed here.
Class: Metabolism > Metabolism of cofactors and vitamins

Methionine degradation (module M00035, partly present)
Step 1: L-Methionine => S-Adenosyl-L-methionine. Orthophosphate + Diphosphate + S-Adenosyl-L-methionine <=> ATP + L-Methionine + H2O (R00177, EC 2.5.1.6). Catalysed by S-adenosylmethionine synthetase: metK (ACO227_02595).
Step 2: S-Adenosyl-L-methionine => S-Adenosyl-L-homocysteine. Reaction R04858.
Step 3: S-Adenosyl-L-homocysteine => L-Homocysteine. S-Adenosyl-L-homocysteine + H2O <=> Adenosine + L-Homocysteine (R00192, EC 3.13.2.1). Catalysed by adenosylhomocysteinase: ahcY (ACO227_13440).
Step 4: L-Serine + L-Homocysteine => L-Cystathionine. Reaction R01290.

Further reactions
  Tetrahydrofolate <=> 5,10-Methylenetetrahydrofolate. 5,10-Methylenetetrahydrofolate + Glycine + H2O <=> Tetrahydrofolate + L-Serine (R00945, EC 2.1.2.1). Catalysed by glycine hydroxymethyltransferase: glyA (ACO227_05320).
  5-Methyltetrahydrofolate <=> Tetrahydrofolate. 5-Methyltetrahydrofolate + L-Homocysteine <=> Tetrahydrofolate + L-Methionine (R00946, EC 2.1.1.13). Catalysed by 5-methyltetrahydrofolate--homocysteine methyltransferase: metH (ACO227_00215).
  Tetrahydrofolate <=> 5,10-Methylenetetrahydrofolate. [Protein]-S8-aminomethyldihydrolipoyllysine + Tetrahydrofolate <=> Dihydrolipoylprotein + 5,10-Methylenetetrahydrofolate + Ammonia (R04125, EC 2.1.2.10). Catalysed by glycine cleavage system T protein (aminomethyltransferase): gcvT (ACO227_10335).
  5,10-Methenyltetrahydrofolate => Folinic acid. Folinic acid <=> 5,10-Methenyltetrahydrofolate + H2O (R02300, EC 2.1.2.10). Catalysed by glycine cleavage system T protein (aminomethyltransferase): gcvT.
  5,10-Methenyltetrahydrofolate => Tetrahydrofolate. 5'-Phosphoribosylglycinamide + 5,10-Methenyltetrahydrofolate + H2O <=> 5'-Phosphoribosyl-N-formylglycinamide + Tetrahydrofolate (R04326, EC 2.1.2.2). Catalysed by phosphoribosylglycinamide formyltransferase 1: purN (ACO227_15710).
  10-Formyltetrahydrofolate => Tetrahydrofolate. 10-Formyltetrahydrofolate + H2O <=> Formate + Tetrahydrofolate (R00944, EC 3.5.1.10). Catalysed by formyltetrahydrofolate deformylase: purU (ACO227_04135), purU (ACO227_17430).
  10-Formyltetrahydrofolate <=> Tetrahydrofolate. 10-Formyltetrahydrofolate + 5'-Phosphoribosylglycinamide <=> Tetrahydrofolate + 5'-Phosphoribosyl-N-formylglycinamide (R04325, EC 2.1.2.2). Catalysed by phosphoribosylglycinamide formyltransferase 1: purN.
  10-Formyltetrahydrofolate <=> Tetrahydrofolate. 10-Formyltetrahydrofolate + 1-(5'-Phosphoribosyl)-5-amino-4-imidazolecarboxamide <=> Tetrahydrofolate + 1-(5'-Phosphoribosyl)-5-formamido-4-imidazolecarboxamide (R04560, EC 2.1.2.3). Catalysed by phosphoribosylaminoimidazolecarboxamide formyltransferase / IMP cyclohydrolase: purH (ACO227_06775).

Other genes on the map
  lpdA (ACO227_01270): dihydrolipoyl dehydrogenase [K00382; EC 1.8.1.4]
  lpdA (ACO227_12415): dihydrolipoyl dehydrogenase [K00382; EC 1.8.1.4]
  gcvH (ACO227_10340): glycine cleavage system H protein [K02437]
